Pathway: Nonribosomal peptide structures - Cobetia sp. 4B
KEGG pathway cobb01054
Organism: Cobetia sp. 4B (Prokaryotes > Bacteria > other Gammaproteobacteria > Cobetia)
Projected from a reference pathway through KEGG orthologs, so not all of it need apply to this organism.
Class: Metabolism > Metabolism of terpenoids and polyketides

[Genes]
* H2O77_06410: aspartate/glutamate racemase family protein [K01779; EC 5.1.1.13]
* H2O77_07885: aspartate/glutamate racemase family protein [K01779; EC 5.1.1.13]
* H2O77_10050: aspartate/glutamate racemase family protein [K01779; EC 5.1.1.13]

[Compounds on the reference map, across all species]
L-Serine; Viomycin; Bleomycin B2; Microcystin LR; Gramicidin S; Pristinamycin IA; Mycosubtilin; Tyrocidine; Fengycin; Surfactin; Lichenysin D; Iturin A; Bacillomycin D; Syringomycin; Bacitracin A; Aminomalonyl-[acp]; Colibactin
